ecModel_batch (SysBioChalmers/EnzymeConstrained_humanModels): Glycerolipid metabolism (part 1 of 2)
Organism: Homo sapiens
293 reactions and 34 genes.

- glycerol + NADP+ => pmet_HMR_0458 in the mitochondria. (arm), encoded by AKR1B1 or AKR1A1 or ADH5 or AKR1B10.
- 1.9425e-06 prot_P15121 [extracellular] + pmet_HMR_0458 [mitochondria] => glyceraldehyde [mitochondria] + H+ [mitochondria] + NADPH [mitochondria]. (No1), encoded by AKR1B1.
- glyceraldehyde + H2O + NAD+ => pmet_HMR_0459 in the mitochondria. (arm), encoded by ALDH3A2 or ALDH2 or ALDH1B1 or ALDH9A1 or ALDH7A1.
- 7.9365e-05 prot_P51648 [extracellular] + pmet_HMR_0459 [mitochondria] => glycerate [mitochondria] + 2 H+ [mitochondria] + NADH [mitochondria]. (No1), encoded by ALDH3A2.
- 7.9365e-05 prot_P05091 [extracellular] + pmet_HMR_0459 [mitochondria] => glycerate [mitochondria] + 2 H+ [mitochondria] + NADH [mitochondria]. (No2), encoded by ALDH2.
- 7.9365e-05 prot_P30837 [extracellular] + pmet_HMR_0459 [mitochondria] => glycerate [mitochondria] + 2 H+ [mitochondria] + NADH [mitochondria]. (No3), encoded by ALDH1B1.
- 7.9365e-05 prot_P49189 [extracellular] + pmet_HMR_0459 [mitochondria] => glycerate [mitochondria] + 2 H+ [mitochondria] + NADH [mitochondria]. (No4), encoded by ALDH9A1.
- 7.9365e-05 prot_P49419 [extracellular] + pmet_HMR_0459 [mitochondria] => glycerate [mitochondria] + 2 H+ [mitochondria] + NADH [mitochondria]. (No5), encoded by ALDH7A1.
- 0.0098155 prot_P14550 [extracellular] + pmet_HMR_0458 [mitochondria] => glyceraldehyde [mitochondria] + H+ [mitochondria] + NADPH [mitochondria]. (No2), encoded by AKR1A1.
- 9.812e-07 prot_P11766 [extracellular] + pmet_HMR_0458 [mitochondria] => glyceraldehyde [mitochondria] + H+ [mitochondria] + NADPH [mitochondria]. (No3), encoded by ADH5.
- 1.1067e-06 prot_O60218 [extracellular] + pmet_HMR_0458 [mitochondria] => glyceraldehyde [mitochondria] + H+ [mitochondria] + NADPH [mitochondria]. (No4), encoded by AKR1B10.
- lauroyl-CoA + sn-glycerol-3-phosphate => pmet_HMR_0486 in the cytosol. (arm), encoded by GPAM or GPAT3 or GPAT4.
- pmet_HMR_0486 [cytosol] + 0.0030259 prot_Q9HCL2 [extracellular] => 1-acylglycerol-3P-laur [cytosol] + CoA [cytosol]. (No1), encoded by GPAM.
- pmet_HMR_0486 [cytosol] + 0.0030259 prot_Q53EU6 [extracellular] => 1-acylglycerol-3P-laur [cytosol] + CoA [cytosol]. (No2), encoded by GPAT3.
- pmet_HMR_0486 [cytosol] + 0.0030259 prot_Q86UL3 [extracellular] => 1-acylglycerol-3P-laur [cytosol] + CoA [cytosol]. (No3), encoded by GPAT4.
- sn-glycerol-3-phosphate + tridecanoyl-CoA => pmet_HMR_0487 in the cytosol. (arm), encoded by GPAM or GPAT3 or GPAT4.
- 0.0030259 prot_Q9HCL2 [extracellular] + pmet_HMR_0487 [cytosol] => 1-acylglycerol-3P-tridec [cytosol] + CoA [cytosol]. (No1), encoded by GPAM.
- 0.0030259 prot_Q53EU6 [extracellular] + pmet_HMR_0487 [cytosol] => 1-acylglycerol-3P-tridec [cytosol] + CoA [cytosol]. (No2), encoded by GPAT3.
- 0.0030259 prot_Q86UL3 [extracellular] + pmet_HMR_0487 [cytosol] => 1-acylglycerol-3P-tridec [cytosol] + CoA [cytosol]. (No3), encoded by GPAT4.
- myristoyl-CoA + sn-glycerol-3-phosphate => pmet_HMR_0488 in the cytosol. (arm), encoded by GPAM or GPAT3 or GPAT4.
- 0.0030259 prot_Q9HCL2 [extracellular] + pmet_HMR_0488 [cytosol] => 1-acylglycerol-3P-myrist [cytosol] + CoA [cytosol]. (No1), encoded by GPAM.
- 0.0030259 prot_Q53EU6 [extracellular] + pmet_HMR_0488 [cytosol] => 1-acylglycerol-3P-myrist [cytosol] + CoA [cytosol]. (No2), encoded by GPAT3.
- 0.0030259 prot_Q86UL3 [extracellular] + pmet_HMR_0488 [cytosol] => 1-acylglycerol-3P-myrist [cytosol] + CoA [cytosol]. (No3), encoded by GPAT4.
- (9E)-tetradecenoyl-CoA + sn-glycerol-3-phosphate => pmet_HMR_0489 in the cytosol. (arm), encoded by GPAM or GPAT3 or GPAT4.
- 0.0030259 prot_Q9HCL2 [extracellular] + pmet_HMR_0489 [cytosol] => 1-acylglycerol-3P-9-tetrade [cytosol] + CoA [cytosol]. (No1), encoded by GPAM.
- 0.0030259 prot_Q53EU6 [extracellular] + pmet_HMR_0489 [cytosol] => 1-acylglycerol-3P-9-tetrade [cytosol] + CoA [cytosol]. (No2), encoded by GPAT3.
- 0.0030259 prot_Q86UL3 [extracellular] + pmet_HMR_0489 [cytosol] => 1-acylglycerol-3P-9-tetrade [cytosol] + CoA [cytosol]. (No3), encoded by GPAT4.
- (7Z)-tetradecenoyl-CoA + sn-glycerol-3-phosphate => pmet_HMR_0490 in the cytosol. (arm), encoded by GPAM or GPAT3 or GPAT4.
- 0.0030259 prot_Q9HCL2 [extracellular] + pmet_HMR_0490 [cytosol] => 1-acylglycerol-3P-7-tetrade [cytosol] + CoA [cytosol]. (No1), encoded by GPAM.
- 0.0030259 prot_Q53EU6 [extracellular] + pmet_HMR_0490 [cytosol] => 1-acylglycerol-3P-7-tetrade [cytosol] + CoA [cytosol]. (No2), encoded by GPAT3.
- 0.0030259 prot_Q86UL3 [extracellular] + pmet_HMR_0490 [cytosol] => 1-acylglycerol-3P-7-tetrade [cytosol] + CoA [cytosol]. (No3), encoded by GPAT4.
- 5-tetradecenoyl-CoA + sn-glycerol-3-phosphate => pmet_HMR_0491 in the cytosol. (arm), encoded by GPAM or GPAT3 or GPAT4.
- 0.0030259 prot_Q9HCL2 [extracellular] + pmet_HMR_0491 [cytosol] => 1-acylglycerol-3P-5-tetrade [cytosol] + CoA [cytosol]. (No1), encoded by GPAM.
- 0.0030259 prot_Q53EU6 [extracellular] + pmet_HMR_0491 [cytosol] => 1-acylglycerol-3P-5-tetrade [cytosol] + CoA [cytosol]. (No2), encoded by GPAT3.
- 0.0030259 prot_Q86UL3 [extracellular] + pmet_HMR_0491 [cytosol] => 1-acylglycerol-3P-5-tetrade [cytosol] + CoA [cytosol]. (No3), encoded by GPAT4.
- pentadecanoyl-CoA + sn-glycerol-3-phosphate => pmet_HMR_0492 in the cytosol. (arm), encoded by GPAM or GPAT3 or GPAT4.
- 0.0030259 prot_Q9HCL2 [extracellular] + pmet_HMR_0492 [cytosol] => 1-acylglycerol-3P-pentade [cytosol] + CoA [cytosol]. (No1), encoded by GPAM.
- 0.0030259 prot_Q53EU6 [extracellular] + pmet_HMR_0492 [cytosol] => 1-acylglycerol-3P-pentade [cytosol] + CoA [cytosol]. (No2), encoded by GPAT3.
- 0.0030259 prot_Q86UL3 [extracellular] + pmet_HMR_0492 [cytosol] => 1-acylglycerol-3P-pentade [cytosol] + CoA [cytosol]. (No3), encoded by GPAT4.
- palmitoyl-CoA + sn-glycerol-3-phosphate => pmet_HMR_0493 in the cytosol. (arm), encoded by GPAM or GPAT3 or GPAT4.
- 0.0030259 prot_Q9HCL2 [extracellular] + pmet_HMR_0493 [cytosol] => 1-acylglycerol-3P-palm [cytosol] + CoA [cytosol]. (No1), encoded by GPAM.
- 0.0030259 prot_Q53EU6 [extracellular] + pmet_HMR_0493 [cytosol] => 1-acylglycerol-3P-palm [cytosol] + CoA [cytosol]. (No2), encoded by GPAT3.
- 0.0030259 prot_Q86UL3 [extracellular] + pmet_HMR_0493 [cytosol] => 1-acylglycerol-3P-palm [cytosol] + CoA [cytosol]. (No3), encoded by GPAT4.
- palmitoleoyl-CoA + sn-glycerol-3-phosphate => pmet_HMR_0494 in the cytosol. (arm), encoded by GPAM or GPAT3 or GPAT4.
- 0.0030259 prot_Q9HCL2 [extracellular] + pmet_HMR_0494 [cytosol] => 1-acylglycerol-3P-palmn [cytosol] + CoA [cytosol]. (No1), encoded by GPAM.
- 0.0030259 prot_Q53EU6 [extracellular] + pmet_HMR_0494 [cytosol] => 1-acylglycerol-3P-palmn [cytosol] + CoA [cytosol]. (No2), encoded by GPAT3.
- 0.0030259 prot_Q86UL3 [extracellular] + pmet_HMR_0494 [cytosol] => 1-acylglycerol-3P-palmn [cytosol] + CoA [cytosol]. (No3), encoded by GPAT4.
- 7-hexadecenoyl-CoA + sn-glycerol-3-phosphate => pmet_HMR_0495 in the cytosol. (arm), encoded by GPAM or GPAT3 or GPAT4.
- 0.0030259 prot_Q9HCL2 [extracellular] + pmet_HMR_0495 [cytosol] => 1-acylglycerol-3P-7-hexade [cytosol] + CoA [cytosol]. (No1), encoded by GPAM.
- 0.0030259 prot_Q53EU6 [extracellular] + pmet_HMR_0495 [cytosol] => 1-acylglycerol-3P-7-hexade [cytosol] + CoA [cytosol]. (No2), encoded by GPAT3.
- 0.0030259 prot_Q86UL3 [extracellular] + pmet_HMR_0495 [cytosol] => 1-acylglycerol-3P-7-hexade [cytosol] + CoA [cytosol]. (No3), encoded by GPAT4.
- heptadecanoyl-CoA + sn-glycerol-3-phosphate => pmet_HMR_0496 in the cytosol. (arm), encoded by GPAM or GPAT3 or GPAT4.
- 0.0030259 prot_Q9HCL2 [extracellular] + pmet_HMR_0496 [cytosol] => 1-acylglycerol-3P-heptade [cytosol] + CoA [cytosol]. (No1), encoded by GPAM.
- 0.0030259 prot_Q53EU6 [extracellular] + pmet_HMR_0496 [cytosol] => 1-acylglycerol-3P-heptade [cytosol] + CoA [cytosol]. (No2), encoded by GPAT3.
- 0.0030259 prot_Q86UL3 [extracellular] + pmet_HMR_0496 [cytosol] => 1-acylglycerol-3P-heptade [cytosol] + CoA [cytosol]. (No3), encoded by GPAT4.
- (10Z)-heptadecenoyl-CoA + sn-glycerol-3-phosphate => pmet_HMR_0497 in the cytosol. (arm), encoded by GPAM or GPAT3 or GPAT4.
- 0.0030259 prot_Q9HCL2 [extracellular] + pmet_HMR_0497 [cytosol] => 1-acylglycerol-3P-10-heptade [cytosol] + CoA [cytosol]. (No1), encoded by GPAM.
- 0.0030259 prot_Q53EU6 [extracellular] + pmet_HMR_0497 [cytosol] => 1-acylglycerol-3P-10-heptade [cytosol] + CoA [cytosol]. (No2), encoded by GPAT3.
- 0.0030259 prot_Q86UL3 [extracellular] + pmet_HMR_0497 [cytosol] => 1-acylglycerol-3P-10-heptade [cytosol] + CoA [cytosol]. (No3), encoded by GPAT4.
- 9-heptadecenoyl-CoA + sn-glycerol-3-phosphate => pmet_HMR_0498 in the cytosol. (arm), encoded by GPAM or GPAT3 or GPAT4.
- 0.0030259 prot_Q9HCL2 [extracellular] + pmet_HMR_0498 [cytosol] => 1-acylglycerol-3P-9-heptade [cytosol] + CoA [cytosol]. (No1), encoded by GPAM.
- 0.0030259 prot_Q53EU6 [extracellular] + pmet_HMR_0498 [cytosol] => 1-acylglycerol-3P-9-heptade [cytosol] + CoA [cytosol]. (No2), encoded by GPAT3.
- 0.0030259 prot_Q86UL3 [extracellular] + pmet_HMR_0498 [cytosol] => 1-acylglycerol-3P-9-heptade [cytosol] + CoA [cytosol]. (No3), encoded by GPAT4.
- sn-glycerol-3-phosphate + stearoyl-CoA => pmet_HMR_0499 in the cytosol. (arm), encoded by GPAM or GPAT3 or GPAT4.
- 0.0030259 prot_Q9HCL2 [extracellular] + pmet_HMR_0499 [cytosol] => 1-acylglycerol-3P-stea [cytosol] + CoA [cytosol]. (No1), encoded by GPAM.
- 0.0030259 prot_Q53EU6 [extracellular] + pmet_HMR_0499 [cytosol] => 1-acylglycerol-3P-stea [cytosol] + CoA [cytosol]. (No2), encoded by GPAT3.
- 0.0030259 prot_Q86UL3 [extracellular] + pmet_HMR_0499 [cytosol] => 1-acylglycerol-3P-stea [cytosol] + CoA [cytosol]. (No3), encoded by GPAT4.
- (13Z)-octadecenoyl-CoA + sn-glycerol-3-phosphate => pmet_HMR_0500 in the cytosol. (arm), encoded by GPAM or GPAT3 or GPAT4.
- 0.0030259 prot_Q9HCL2 [extracellular] + pmet_HMR_0500 [cytosol] => 1-acylglycerol-3P-13-octade [cytosol] + CoA [cytosol]. (No1), encoded by GPAM.
- 0.0030259 prot_Q53EU6 [extracellular] + pmet_HMR_0500 [cytosol] => 1-acylglycerol-3P-13-octade [cytosol] + CoA [cytosol]. (No2), encoded by GPAT3.
- 0.0030259 prot_Q86UL3 [extracellular] + pmet_HMR_0500 [cytosol] => 1-acylglycerol-3P-13-octade [cytosol] + CoA [cytosol]. (No3), encoded by GPAT4.
- cis-vaccenoyl-CoA + sn-glycerol-3-phosphate => pmet_HMR_0501 in the cytosol. (arm), encoded by GPAM or GPAT3 or GPAT4.
- 0.0030259 prot_Q9HCL2 [extracellular] + pmet_HMR_0501 [cytosol] => 1-acylglycerol-3P-cis-vac [cytosol] + CoA [cytosol]. (No1), encoded by GPAM.
- 0.0030259 prot_Q53EU6 [extracellular] + pmet_HMR_0501 [cytosol] => 1-acylglycerol-3P-cis-vac [cytosol] + CoA [cytosol]. (No2), encoded by GPAT3.
- 0.0030259 prot_Q86UL3 [extracellular] + pmet_HMR_0501 [cytosol] => 1-acylglycerol-3P-cis-vac [cytosol] + CoA [cytosol]. (No3), encoded by GPAT4.
- oleoyl-CoA + sn-glycerol-3-phosphate => pmet_HMR_0502 in the cytosol. (arm), encoded by GPAM or GPAT3 or GPAT4.
- 0.0030259 prot_Q9HCL2 [extracellular] + pmet_HMR_0502 [cytosol] => 1-acylglycerol-3P-ol [cytosol] + CoA [cytosol]. (No1), encoded by GPAM.
- 0.0030259 prot_Q53EU6 [extracellular] + pmet_HMR_0502 [cytosol] => 1-acylglycerol-3P-ol [cytosol] + CoA [cytosol]. (No2), encoded by GPAT3.
- 0.0030259 prot_Q86UL3 [extracellular] + pmet_HMR_0502 [cytosol] => 1-acylglycerol-3P-ol [cytosol] + CoA [cytosol]. (No3), encoded by GPAT4.
- (9E)-octadecenoyl-CoA + sn-glycerol-3-phosphate => pmet_HMR_0503 in the cytosol. (arm), encoded by GPAM or GPAT3 or GPAT4.
- 0.0030259 prot_Q9HCL2 [extracellular] + pmet_HMR_0503 [cytosol] => 1-acylglycerol-3P-9-octade [cytosol] + CoA [cytosol]. (No1), encoded by GPAM.
- 0.0030259 prot_Q53EU6 [extracellular] + pmet_HMR_0503 [cytosol] => 1-acylglycerol-3P-9-octade [cytosol] + CoA [cytosol]. (No2), encoded by GPAT3.
- 0.0030259 prot_Q86UL3 [extracellular] + pmet_HMR_0503 [cytosol] => 1-acylglycerol-3P-9-octade [cytosol] + CoA [cytosol]. (No3), encoded by GPAT4.
- (7Z)-octadecenoyl-CoA + sn-glycerol-3-phosphate => pmet_HMR_0504 in the cytosol. (arm), encoded by GPAM or GPAT3 or GPAT4.
- 0.0030259 prot_Q9HCL2 [extracellular] + pmet_HMR_0504 [cytosol] => 1-acylglycerol-3P-7-octade [cytosol] + CoA [cytosol]. (No1), encoded by GPAM.
- 0.0030259 prot_Q53EU6 [extracellular] + pmet_HMR_0504 [cytosol] => 1-acylglycerol-3P-7-octade [cytosol] + CoA [cytosol]. (No2), encoded by GPAT3.
- 0.0030259 prot_Q86UL3 [extracellular] + pmet_HMR_0504 [cytosol] => 1-acylglycerol-3P-7-octade [cytosol] + CoA [cytosol]. (No3), encoded by GPAT4.
- (6Z,9Z)-octadecadienoyl-CoA + sn-glycerol-3-phosphate => pmet_HMR_0505 in the cytosol. (arm), encoded by GPAM or GPAT3 or GPAT4.
- 0.0030259 prot_Q9HCL2 [extracellular] + pmet_HMR_0505 [cytosol] => 1-acylglycerol-3P-6,9-octa [cytosol] + CoA [cytosol]. (No1), encoded by GPAM.
- 0.0030259 prot_Q53EU6 [extracellular] + pmet_HMR_0505 [cytosol] => 1-acylglycerol-3P-6,9-octa [cytosol] + CoA [cytosol]. (No2), encoded by GPAT3.
- 0.0030259 prot_Q86UL3 [extracellular] + pmet_HMR_0505 [cytosol] => 1-acylglycerol-3P-6,9-octa [cytosol] + CoA [cytosol]. (No3), encoded by GPAT4.
- nonadecanoyl-CoA + sn-glycerol-3-phosphate => pmet_HMR_0506 in the cytosol. (arm), encoded by GPAM or GPAT3 or GPAT4.
- 0.0030259 prot_Q9HCL2 [extracellular] + pmet_HMR_0506 [cytosol] => 1-acylglycerol-3P-nanode [cytosol] + CoA [cytosol]. (No1), encoded by GPAM.
- 0.0030259 prot_Q53EU6 [extracellular] + pmet_HMR_0506 [cytosol] => 1-acylglycerol-3P-nanode [cytosol] + CoA [cytosol]. (No2), encoded by GPAT3.
- 0.0030259 prot_Q86UL3 [extracellular] + pmet_HMR_0506 [cytosol] => 1-acylglycerol-3P-nanode [cytosol] + CoA [cytosol]. (No3), encoded by GPAT4.
- eicosanoyl-CoA + sn-glycerol-3-phosphate => pmet_HMR_0507 in the cytosol. (arm), encoded by GPAM or GPAT3 or GPAT4.
- 0.0030259 prot_Q9HCL2 [extracellular] + pmet_HMR_0507 [cytosol] => 1-acylglycerol-3P-eico [cytosol] + CoA [cytosol]. (No1), encoded by GPAM.
- 0.0030259 prot_Q53EU6 [extracellular] + pmet_HMR_0507 [cytosol] => 1-acylglycerol-3P-eico [cytosol] + CoA [cytosol]. (No2), encoded by GPAT3.
- 0.0030259 prot_Q86UL3 [extracellular] + pmet_HMR_0507 [cytosol] => 1-acylglycerol-3P-eico [cytosol] + CoA [cytosol]. (No3), encoded by GPAT4.
- (13Z)-eicosenoyl-CoA + sn-glycerol-3-phosphate => pmet_HMR_0508 in the cytosol. (arm), encoded by GPAM or GPAT3 or GPAT4.
- 0.0030259 prot_Q9HCL2 [extracellular] + pmet_HMR_0508 [cytosol] => 1-acylglycerol-3P-13-eicose [cytosol] + CoA [cytosol]. (No1), encoded by GPAM.
- 0.0030259 prot_Q53EU6 [extracellular] + pmet_HMR_0508 [cytosol] => 1-acylglycerol-3P-13-eicose [cytosol] + CoA [cytosol]. (No2), encoded by GPAT3.
- 0.0030259 prot_Q86UL3 [extracellular] + pmet_HMR_0508 [cytosol] => 1-acylglycerol-3P-13-eicose [cytosol] + CoA [cytosol]. (No3), encoded by GPAT4.
- (11Z)-eicosenoyl-CoA + sn-glycerol-3-phosphate => pmet_HMR_0509 in the cytosol. (arm), encoded by GPAM or GPAT3 or GPAT4.
- 0.0030259 prot_Q9HCL2 [extracellular] + pmet_HMR_0509 [cytosol] => 1-acylglycerol-3P-11-eico [cytosol] + CoA [cytosol]. (No1), encoded by GPAM.
- 0.0030259 prot_Q53EU6 [extracellular] + pmet_HMR_0509 [cytosol] => 1-acylglycerol-3P-11-eico [cytosol] + CoA [cytosol]. (No2), encoded by GPAT3.
- 0.0030259 prot_Q86UL3 [extracellular] + pmet_HMR_0509 [cytosol] => 1-acylglycerol-3P-11-eico [cytosol] + CoA [cytosol]. (No3), encoded by GPAT4.
- 9-eicosenoyl-CoA + sn-glycerol-3-phosphate => pmet_HMR_0510 in the cytosol. (arm), encoded by GPAM or GPAT3 or GPAT4.
- 0.0030259 prot_Q9HCL2 [extracellular] + pmet_HMR_0510 [cytosol] => 1-acylglycerol-3P-9-eicose [cytosol] + CoA [cytosol]. (No1), encoded by GPAM.
- 0.0030259 prot_Q53EU6 [extracellular] + pmet_HMR_0510 [cytosol] => 1-acylglycerol-3P-9-eicose [cytosol] + CoA [cytosol]. (No2), encoded by GPAT3.
- 0.0030259 prot_Q86UL3 [extracellular] + pmet_HMR_0510 [cytosol] => 1-acylglycerol-3P-9-eicose [cytosol] + CoA [cytosol]. (No3), encoded by GPAT4.
- (8Z,11Z)-eicosadienoyl-CoA + sn-glycerol-3-phosphate => pmet_HMR_0511 in the cytosol. (arm), encoded by GPAM or GPAT3 or GPAT4.
- 0.0030259 prot_Q9HCL2 [extracellular] + pmet_HMR_0511 [cytosol] => 1-acylglycerol-3P-8,11-eico [cytosol] + CoA [cytosol]. (No1), encoded by GPAM.
- 0.0030259 prot_Q53EU6 [extracellular] + pmet_HMR_0511 [cytosol] => 1-acylglycerol-3P-8,11-eico [cytosol] + CoA [cytosol]. (No2), encoded by GPAT3.
- 0.0030259 prot_Q86UL3 [extracellular] + pmet_HMR_0511 [cytosol] => 1-acylglycerol-3P-8,11-eico [cytosol] + CoA [cytosol]. (No3), encoded by GPAT4.
- (5Z,8Z,11Z)-eicosatrienoyl-CoA + sn-glycerol-3-phosphate => pmet_HMR_0512 in the cytosol. (arm), encoded by GPAM or GPAT3 or GPAT4.
- 0.0030259 prot_Q9HCL2 [extracellular] + pmet_HMR_0512 [cytosol] => 1-acylglycerol-3P-5,8,11-eico [cytosol] + CoA [cytosol]. (No1), encoded by GPAM.
- 0.0030259 prot_Q53EU6 [extracellular] + pmet_HMR_0512 [cytosol] => 1-acylglycerol-3P-5,8,11-eico [cytosol] + CoA [cytosol]. (No2), encoded by GPAT3.
- 0.0030259 prot_Q86UL3 [extracellular] + pmet_HMR_0512 [cytosol] => 1-acylglycerol-3P-5,8,11-eico [cytosol] + CoA [cytosol]. (No3), encoded by GPAT4.
- heneicosanoyl-CoA + sn-glycerol-3-phosphate => pmet_HMR_0513 in the cytosol. (arm), encoded by GPAM or GPAT3 or GPAT4.
- 0.0030259 prot_Q9HCL2 [extracellular] + pmet_HMR_0513 [cytosol] => 1-acylglycerol-3P-heneico [cytosol] + CoA [cytosol]. (No1), encoded by GPAM.
- 0.0030259 prot_Q53EU6 [extracellular] + pmet_HMR_0513 [cytosol] => 1-acylglycerol-3P-heneico [cytosol] + CoA [cytosol]. (No2), encoded by GPAT3.
- 0.0030259 prot_Q86UL3 [extracellular] + pmet_HMR_0513 [cytosol] => 1-acylglycerol-3P-heneico [cytosol] + CoA [cytosol]. (No3), encoded by GPAT4.
- docosanoyl-CoA + sn-glycerol-3-phosphate => pmet_HMR_0514 in the cytosol. (arm), encoded by GPAM or GPAT3 or GPAT4.
- 0.0030259 prot_Q9HCL2 [extracellular] + pmet_HMR_0514 [cytosol] => 1-acylglycerol-3P-docosa [cytosol] + CoA [cytosol]. (No1), encoded by GPAM.
- 0.0030259 prot_Q53EU6 [extracellular] + pmet_HMR_0514 [cytosol] => 1-acylglycerol-3P-docosa [cytosol] + CoA [cytosol]. (No2), encoded by GPAT3.
- 0.0030259 prot_Q86UL3 [extracellular] + pmet_HMR_0514 [cytosol] => 1-acylglycerol-3P-docosa [cytosol] + CoA [cytosol]. (No3), encoded by GPAT4.
- (13Z)-docosenoyl-CoA + sn-glycerol-3-phosphate => pmet_HMR_0515 in the cytosol. (arm), encoded by GPAM or GPAT3 or GPAT4.
- 0.0030259 prot_Q9HCL2 [extracellular] + pmet_HMR_0515 [cytosol] => 1-acylglycerol-3P-13-docose [cytosol] + CoA [cytosol]. (No1), encoded by GPAM.
- 0.0030259 prot_Q53EU6 [extracellular] + pmet_HMR_0515 [cytosol] => 1-acylglycerol-3P-13-docose [cytosol] + CoA [cytosol]. (No2), encoded by GPAT3.
- 0.0030259 prot_Q86UL3 [extracellular] + pmet_HMR_0515 [cytosol] => 1-acylglycerol-3P-13-docose [cytosol] + CoA [cytosol]. (No3), encoded by GPAT4.
- (11Z)-docosenoyl-CoA + sn-glycerol-3-phosphate => pmet_HMR_0516 in the cytosol. (arm), encoded by GPAM or GPAT3 or GPAT4.
- 0.0030259 prot_Q9HCL2 [extracellular] + pmet_HMR_0516 [cytosol] => 1-acylglycerol-3P-11-docose [cytosol] + CoA [cytosol]. (No1), encoded by GPAM.
- 0.0030259 prot_Q53EU6 [extracellular] + pmet_HMR_0516 [cytosol] => 1-acylglycerol-3P-11-docose [cytosol] + CoA [cytosol]. (No2), encoded by GPAT3.
- 0.0030259 prot_Q86UL3 [extracellular] + pmet_HMR_0516 [cytosol] => 1-acylglycerol-3P-11-docose [cytosol] + CoA [cytosol]. (No3), encoded by GPAT4.
- sn-glycerol-3-phosphate + tricosanoyl-CoA => pmet_HMR_0517 in the cytosol. (arm), encoded by GPAM or GPAT3 or GPAT4.
- 0.0030259 prot_Q9HCL2 [extracellular] + pmet_HMR_0517 [cytosol] => 1-acylglycerol-3P-trico [cytosol] + CoA [cytosol]. (No1), encoded by GPAM.
- 0.0030259 prot_Q53EU6 [extracellular] + pmet_HMR_0517 [cytosol] => 1-acylglycerol-3P-trico [cytosol] + CoA [cytosol]. (No2), encoded by GPAT3.
- 0.0030259 prot_Q86UL3 [extracellular] + pmet_HMR_0517 [cytosol] => 1-acylglycerol-3P-trico [cytosol] + CoA [cytosol]. (No3), encoded by GPAT4.
- sn-glycerol-3-phosphate + tetracosanoyl-CoA => pmet_HMR_0518 in the cytosol. (arm), encoded by GPAM or GPAT3 or GPAT4.
- 0.0030259 prot_Q9HCL2 [extracellular] + pmet_HMR_0518 [cytosol] => 1-acylglycerol-3P-tetraco [cytosol] + CoA [cytosol]. (No1), encoded by GPAM.
- 0.0030259 prot_Q53EU6 [extracellular] + pmet_HMR_0518 [cytosol] => 1-acylglycerol-3P-tetraco [cytosol] + CoA [cytosol]. (No2), encoded by GPAT3.
- 0.0030259 prot_Q86UL3 [extracellular] + pmet_HMR_0518 [cytosol] => 1-acylglycerol-3P-tetraco [cytosol] + CoA [cytosol]. (No3), encoded by GPAT4.
- (15Z)-tetracosenoyl-CoA + sn-glycerol-3-phosphate => pmet_HMR_0519 in the cytosol. (arm), encoded by GPAM or GPAT3 or GPAT4.
- 0.0030259 prot_Q9HCL2 [extracellular] + pmet_HMR_0519 [cytosol] => 1-acylglycerol-3P-15-tetra [cytosol] + CoA [cytosol]. (No1), encoded by GPAM.
- 0.0030259 prot_Q53EU6 [extracellular] + pmet_HMR_0519 [cytosol] => 1-acylglycerol-3P-15-tetra [cytosol] + CoA [cytosol]. (No2), encoded by GPAT3.
- 0.0030259 prot_Q86UL3 [extracellular] + pmet_HMR_0519 [cytosol] => 1-acylglycerol-3P-15-tetra [cytosol] + CoA [cytosol]. (No3), encoded by GPAT4.
- hexacosanoyl-CoA + sn-glycerol-3-phosphate => pmet_HMR_0520 in the cytosol. (arm), encoded by GPAM or GPAT3 or GPAT4.
- 0.0030259 prot_Q9HCL2 [extracellular] + pmet_HMR_0520 [cytosol] => 1-acylglycerol-3P-hexacosa [cytosol] + CoA [cytosol]. (No1), encoded by GPAM.
- 0.0030259 prot_Q53EU6 [extracellular] + pmet_HMR_0520 [cytosol] => 1-acylglycerol-3P-hexacosa [cytosol] + CoA [cytosol]. (No2), encoded by GPAT3.
- 0.0030259 prot_Q86UL3 [extracellular] + pmet_HMR_0520 [cytosol] => 1-acylglycerol-3P-hexacosa [cytosol] + CoA [cytosol]. (No3), encoded by GPAT4.
- hexacosenoyl-CoA + sn-glycerol-3-phosphate => pmet_HMR_0521 in the cytosol. (arm), encoded by GPAM or GPAT3 or GPAT4.